Pathway: Proteasome - Arthrobacter sp. ERGS1:01
KEGG pathway are03050
Organism: Arthrobacter sp. ERGS1:01 (Prokaryotes > Bacteria > Actinomycetota > Arthrobacter)
The steps and any description are KEGG's general ones. This genome's genes are matched to them by orthology.
Class: Genetic Information Processing > Folding, sorting and degradation

Genes
AL755_11795: AAA family ATPase [K13527]
AL755_11815: proteasome subunit alpha [K03432; EC 3.4.25.1]
AL755_11810: proteasome subunit beta [K03433; EC 3.4.25.1]
